Fatty acid biosynthesis (even-chain) in Homo sapiens
Subsystem of blankName (QuantitativeBiology/ai-hackathon-humangem), a genome-scale metabolic model of Homo sapiens. It holds 32 reactions and 6 genes.

reaction | equation | compartment | EC | gene rule | PMID
Acyl-[acyl-carrier-protein]:malonyl-[acyl-carrier-protein] C-acyltransferase (decarboxylating) | acetyl-[ACP] + H+ + malonyl-[ACP] → [ACP] + acetoacetyl-[ACP] + CO2 | cytosol | 2.3.1.85, 2.3.1.179 | OXSM or FASN | 11750882, 4452359, 6137188, 7567999, 7834997, 8962082
(3R)-3-hydroxybutanoyl-[acyl-carrier protein]:NADP+ oxidoreductase | acetoacetyl-[ACP] + H+ + NADPH → (R)-3-hydroxybutanoyl-[ACP] + NADP+ | cytosol | 2.3.1.85, 2.3.1.86, 1.1.1.100 | FASN | 11750882, 4452359, 6137188, 7567999, 7834997, 8962082
(3R)-3-hydroxybutanoyl-[acyl-carrier-protein] hydro-lyase | (R)-3-hydroxybutanoyl-[ACP] → but-2-enoyl-[ACP] + H2O | cytosol | 2.3.1.85, 4.2.1.59 | FASN | 6137188, 8962082
butyryl-[acp]:NADP+ trans-2-oxidoreductase | but-2-enoyl-[ACP] + H+ + NADPH → butyryl-[ACP] + NADP+ | cytosol | 2.1.3.85, 1.3.1.39 | PECR or MECR or FASN | -
butyryl-[acyl-carrier protein]:malonyl-[acyl-carrier-protein] C-acyltransferase (decarboxylating) | butyryl-[ACP] + H+ + malonyl-[ACP] → [ACP] + 3-oxohexanoyl-[ACP] + CO2 | cytosol | 2.3.1.85, 2.3.1.41, 2.3.1.179 | OXSM or FASN | 11750882, 4452359, 6137188, 7567999, 7834997, 8962082
(3R)-3-hydroxyhexanoyl-[acyl-carrier-protein]:NADP+ oxidoreductase | 3-oxohexanoyl-[ACP] + H+ + NADPH → D-3-hydroxyhexanoyl-[ACP] + NADP+ | cytosol | 2.3.1.85, 2.3.1.86, 1.1.1.100 | FASN | 11750882, 4452359, 6137188, 7567999, 7834997, 8962082
(3R)-3-hydroxybutanoyl-[acyl-carrier-protein] hydro-lyase | D-3-hydroxyhexanoyl-[ACP] → (2E)-hexenoyl-[ACP] + H2O | cytosol | 2.3.1.85, 4.2.1.59 | FASN | 7567999
hexanoyl-[acp]:NADP+ trans-2-oxidoreductase | (2E)-hexenoyl-[ACP] + H+ + NADPH → hexanoyl-[ACP] + NADP+ | cytosol | 2.3.1.85, 1.3.1.39 | FASN | 7567999
hexanoyl-[acyl-carrier protein]:malonyl-[acyl-carrier-protein] C-acyltransferase (decarboxylating) | H+ + hexanoyl-[ACP] + malonyl-[ACP] → [ACP] + 3-oxooctanoyl-[ACP] + CO2 | cytosol | 2.3.1.85, 2.3.1.41, 2.3.1.179 | OXSM or FASN | 11750882, 4452359, 6137188, 7567999, 7834997, 8962082
(3R)-3-hydroxyoctanoyl-[acyl-carrier-protein]:NADP+ oxidoreductase | 3-oxooctanoyl-[ACP] + H+ + NADPH → (R)-3-hydroxyoctanoyl-[ACP] + NADP+ | cytosol | 2.3.1.85, 2.3.1.86, 1.1.1.100 | FASN | 11750882, 4452359, 6137188, 7567999, 7834997, 8962082
(3R)-3-hydroxyoctanoyl-[acyl-carrier-protein] hydro-lyase | (R)-3-hydroxyoctanoyl-[ACP] → (2E)-octenoyl-[ACP] + H2O | cytosol | 2.3.1.85, 4.2.1.59 | FASN | 7567999
octanoyl-[acp]:NADP+ trans-2-oxidoreductase | (2E)-octenoyl-[ACP] + H+ + NADPH → NADP+ + octanoyl-[ACP] | cytosol | 2.3.1.85, 1.3.1.39 | FASN | 7567999
Octanoyl-[acyl-carrier protein]:malonyl-[acyl-carrier-protein] C-acyltransferase (decarboxylating) | H+ + malonyl-[ACP] + octanoyl-[ACP] → [ACP] + 3-oxodecanoyl-[ACP] + CO2 | cytosol | 2.3.1.85, 2.3.1.41, 2.3.1.179 | OXSM or FASN | 11750882, 4452359, 6137188, 7567999, 7834997, 8962082
(3R)-3-hydroxydecanoyl-[acyl-carrier-protein]:NADP+ oxidoreductase | 3-oxodecanoyl-[ACP] + H+ + NADPH → (R)-3-hydroxydecanoyl-[ACP] + NADP+ | cytosol | 2.3.1.85, 2.3.1.86, 1.1.1.100 | FASN | 11750882, 4452359, 6137188, 7567999, 7834997, 8962082
(3R)-3-hydroxydecanoyl-[acyl-carrier-protein] hydro-lyase | (R)-3-hydroxydecanoyl-[ACP] → (2E)-decenoyl-[ACP] + H2O | cytosol | 2.3.1.85, 4.2.1.59 | FASN | 7567999
decanoyl-[acp]:NADP+ trans-2-oxidoreductase | (2E)-decenoyl-[ACP] + H+ + NADPH → decanoyl-[ACP] + NADP+ | cytosol | 2.3.1.85, 1.3.1.39 | FASN | 7567999
Decanoyl-[acyl-carrier protein]:malonyl-[acyl-carrier-protein] C-acyltransferase (decarboxylating) | decanoyl-[ACP] + H+ + malonyl-[ACP] → [ACP] + 3-oxododecanoyl-[ACP] + CO2 | cytosol | 2.3.1.85, 2.3.1.41, 2.3.1.179 | OXSM or FASN | 11750882, 4452359, 6137188, 7567999, 7834997, 8962082
(3R)-3-hydroxydodecanoyl-[acyl-carrier-protein]:NADP+ oxidoreductase | 3-oxododecanoyl-[ACP] + H+ + NADPH → D-3-hydroxydodecanoyl-[ACP] + NADP+ | cytosol | 2.3.1.85, 2.3.1.86, 1.1.1.100 | FASN | 11750882, 4452359, 6137188, 7567999, 7834997, 8962082
(3R)-3-hydroxydodecanoyl-[acyl-carrier-protein] hydro-lyase | D-3-hydroxydodecanoyl-[ACP] → (2E)-dodecenoyl-[ACP] + H2O | cytosol | 2.3.1.85, 4.2.1.59 | FASN | 7567999
dodecanoyl-[acp]:NADP+ trans-2-oxidoreductase | (2E)-dodecenoyl-[ACP] + H+ + NADPH → dodecanoyl-[ACP] + NADP+ | cytosol | 2.3.1.85, 1.3.1.39 | FASN | 7567999
dodecanoyl-[acyl-carrier-protein]:malonyl-[acyl-carrier-protein] C-acyltransferase (decarboxylating) | dodecanoyl-[ACP] + H+ + malonyl-[ACP] → [ACP] + 3-oxotetradecanoyl-[ACP] + CO2 | cytosol | 2.3.1.85, 2.3.1.41, 2.3.1.179 | OXSM or FASN | 11750882, 4452359, 6137188, 7567999, 7834997, 8962082
(3R)-3-hydroxytetradecanoyl-[acyl-carrier-protein]:NADP+ oxidoreductase | 3-oxotetradecanoyl-[ACP] + H+ + NADPH ⇌ HMA + NADP+ | cytosol | 2.3.1.85, 2.3.1.86, 1.1.1.100 | FASN | 11750882, 4452359, 6137188, 7567999, 7834997, 8962082
(3R)-3-hydroxytetradecanoyl-[acyl-carrier-protein] hydro-lyase | HMA → (2E)-tetradecenoyl-[ACP] + H2O | cytosol | 2.3.1.85, 4.2.1.59 | FASN | 7567999
tetradecanoyl-[acp]:NADP+ trans-2-oxidoreductase | (2E)-tetradecenoyl-[ACP] + H+ + NADPH → NADP+ + tetradecanoyl-[ACP] | cytosol | 2.3.1.85, 1.3.1.39 | FASN | 7567999
Tetradecanoyl-[acyl-carrier protein]:malonyl-[acyl-carrier-protein] C-acyltransferase (decarboxylating) | H+ + malonyl-[ACP] + tetradecanoyl-[ACP] → [ACP] + 3-oxohexadecanoyl-[ACP] + CO2 | cytosol | 2.3.1.85, 2.3.1.41, 2.3.1.179 | OXSM or FASN | 11750882, 4452359, 6137188, 7567999, 7834997, 8962082
(3R)-3-hydroxypalmitoyl-[acyl-carrier-protein]:NADP+ oxidoreductase | 3-oxohexadecanoyl-[ACP] + H+ + NADPH → (R)-3-hydroxypalmitoyl-[ACP] + NADP+ | cytosol | 2.3.1.85, 2.3.1.86, 1.1.1.100 | FASN | 11750882, 4452359, 6137188, 7567999, 7834997, 8962082
(3R)-3-hydroxypalmitoyl-[acyl-carrier-protein] hydro-lyase | (R)-3-hydroxypalmitoyl-[ACP] → (2E)-hexadecenoyl-[ACP] + H2O | cytosol | 2.3.1.85, 4.2.1.59 | FASN | 7567999
hexadecanoyl-[acp]:NADP+ trans-2-oxidoreductase | (2E)-hexadecenoyl-[ACP] + H+ + NADPH → hexadecanoyl-[ACP] + NADP+ | cytosol | 2.3.1.85, 1.3.1.39 | FASN | 7567999
acetyl-CoA:carbon-dioxide ligase (ADP-forming) | acetyl-CoA + carboxybiotin-carboxyl-carrier → malonyl-CoA + apoC-lys_btn | mitochondria | 6.4.1.2 | ACACB | 10677481, 16721829, 17126822, 235695, 24055, 6116153, 6116159, 6116163, 6138355, 7732023, 9099716
MAR20112 | ATP + HCO3- + apoC-lys_btn → ADP + carboxybiotin-carboxyl-carrier + H+ + Pi | mitochondria | 6.4.1.2 | ACACB | 10677481, 16721829, 17126822, 235695, 24055, 6116153, 6116159, 6116163, 6138355, 7732023, 9099716
biotin-carboxyl-carrier-protein:carbon-dioxide ligase (ADP-forming) | apoC-lys_btn + ATP + HCO3- → ADP + carboxybiotin-carboxyl-carrier + H+ + Pi | cytosol | 6.3.4.14 | ACACA | -
carboxybiotin-carboxyl-carrier-protein:acetyl-CoA carboxytransferase | acetyl-CoA + carboxybiotin-carboxyl-carrier → apoC-lys_btn + malonyl-CoA | cytosol | 6.4.1.2 | ACACA | -